A KEGG organism pathway
Organism: Campylobacter jejuni subsp. jejuni 81-176 (Prokaryotes > Bacteria > Campylobacterota > Campylobacter)
Derived from the reference map by orthology, which does not show that the pathway is active here.

## Reactions
  Phenol => 4-Hydroxybenzoate. 4-Hydroxybenzoate <=> Phenol + CO2 (R01238, EC 4.1.1.61). Catalysed by flavin prenyltransferase: CJJ81176_0789.
  Benzonitrile => Benzoate. Benzonitrile + 2 H2O <=> Benzoate + Ammonia (R05591, EC 3.5.5.1). Catalysed by nitrilase: CJJ81176_1076.

Name of this pathway: Aminobenzoate degradation - Campylobacter jejuni subsp. jejuni 81-176
KEGG pathway cjj00627
Class: Metabolism > Xenobiotics biodegradation and metabolism
